1292.160 (emmamglass/Bacterial_Pathogens_GENRE_Database): Glycerolipid metabolism
Organism: Staphylococcus warneri
11 reactions and 21 genes.
The model file names no subsystems; reactions are grouped by the subsystem or pathway that their identifiers have in BiGG, VMH, KEGG or MetaCyc, so a group may be only a fragment of its pathway.
The model names genes by KEGG entries, such as sdo:SD1155_03215. These are probably homologs, not this organism's own genes.

- Triglyceride + H2O ⇌ 1,2-Diacyl-sn-glycerol + Fatty acid + H+ in the cytosol. Triacylglycerol acylhydrolase (EC 3.1.1.3), encoded by sdo:SD1155_03215 or swa:A284_00210 or sdo:SD1155_04420.
- H2O + NAD + D-Glyceraldehyde → NADH + 2 H+ + Glycerate in the cytosol. D-Glyceraldehyde:Nad+ Oxidoreductase (EC 1.2.1.3), encoded by sdo:SD1155_00320 or swa:A284_01890 or swa:A284_04405.
- 1,2-Diacyl-sn-glycerol + H2O ⇌ Carboxylic acid + Glyceride + H+ in the cytosol. Diacylglycerol Acylhydrolase (EC 3.1.1.3, 3.1.1.79), encoded by sdo:SD1155_03215 or swa:A284_00210 or sdo:SD1155_04420.
- H2O + Glyceride ⇌ Carboxylic acid + H+ + Glycerol in the cytosol. Monoacylglycerol Acylhydrolase (EC 3.1.1.23, 3.1.1.79), encoded by snl:BJD96_10735 or sdo:SD1155_03255 or thb:N186_08475 or dmt:DESME_01210 or swa:A284_01020.
- ATP + Glycerol ⇌ ADP + H+ + Glycerol-3-phosphate in the cytosol. ATP:glycerol 3-phosphotransferase (EC 2.7.1.30), encoded by sdo:SD1155_08665.
- Acyl-CoA + H+ + Glycerol-3-phosphate ⇌ 1-Acyl-sn-glycerol 3-phosphate + CoA in the cytosol. acyl-CoA:sn-glycerol-3-phosphate 1-O-acyltransferase (EC 2.3.1.15), encoded by sdo:SD1155_08925 or swa:A284_07470.
- CoA + 2 H+ + 1,2-diacyl-sn-glycerol 3-phosphate ⇌ 1-Acyl-sn-glycerol 3-phosphate + Acyl-CoA in the cytosol. Acyl-Coa:1-Acyl-Sn-Glycerol-3-Phosphate 2-O-Acyltransferase (EC 2.3.1.51), encoded by sdo:SD1155_10660.
- ATP + 1,2-Diacyl-sn-glycerol ⇌ 1,2-diacyl-sn-glycerol 3-phosphate + ADP + H+ in the cytosol. ATP:1,2-diacylglycerol 3-phosphotransferase (EC 2.7.1.107), encoded by apr:Apre_0330 or sdo:SD1155_11515 or pswu:SY83_10295.
- Glcbeta1->3acyl2Gro + UDP-glucose ⇌ Diglucosyl-diacylglycerol + UDP in the cytosol. Diglucosyl diacylglycerol synthase (EC 2.4.1.-, 2.4.1.315), encoded by swa:A284_08690.
- Phosphatidylglycerol + Diglucosyl-diacylglycerol ⇌ Glycerophosphoglycoglycerolipid + 1,2-Diacyl-sn-glycerol in the cytosol. Phosphatidylglycerol:Membrane-Derived-Oligosaccharide-D-Glucose Glycerophosphotransferase (EC 2.7.8.20), encoded by sdo:SD1155_06365 or orn:DV701_17895.
- UDP-glucose + 1,2-Diacyl-sn-glycerol ⇌ Glcbeta1->3acyl2Gro + UDP in the cytosol. UDPglucose:1,2-diacylglycerol 3-D-glucosyltransferase (EC 2.4.1.157, 2.4.1.336), encoded by swa:A284_08690.